Chloroalkane and chloroalkene degradation in Ruminococcus bicirculans (metagenomic species pangenome msp_0013)
Subsystem of Gut microbiome atlas model msp_0013, a genome-scale metabolic model of Ruminococcus bicirculans (metagenomic species pangenome msp_0013). It holds 9 reactions.
The model file names no subsystems; reactions are grouped by the subsystem or pathway that their identifiers have in BiGG, VMH, KEGG or MetaCyc, so a group may be only a fragment of its pathway.

- H2O + Dutch liquid ⇌ H+ + Cl- + 2-Chloroethanol in the cytosol. 1,2-Dichloroethane halidohydrolase (EC 3.8.1.5), no gene assigned.
- H2O + trans-1,3-Dichloropropene ⇌ H+ + Cl- + trans-3-Chloro-2-propene-1-ol in the cytosol. trans-1,3-Dichloropropene chlorohydrolase (EC 3.8.1.5), no gene assigned.
- H2O + cis-1,3-Dichloropropene ⇌ H+ + Cl- + cis-3-Chloro-2-propene-1-ol in the cytosol. cis-1,3-Dichloropropene chlorohydrolase (EC 3.8.1.5), no gene assigned.
- NAD + cis-3-Chloro-2-propene-1-ol ⇌ NADH + H+ + cis-3-Chloroallyl aldehyde in the cytosol. cis-3-Chloro-2-propene-1-ol:NAD+ oxidoreductase (EC 1.1.1.1), no gene assigned.
- H2O + cis-3-Chloroallyl aldehyde → 3 H+ + cis-3-Chloroacrylic acid in the cytosol. rxn06890 (EC 1.2.1.3), no gene assigned.
- NAD + trans-3-Chloro-2-propene-1-ol ⇌ NADH + H+ + 3-Chloroallyl aldehyde in the cytosol. trans-3-Chloro-2-propene-1-ol:NAD+ oxidoreductase (EC 1.1.1.1), no gene assigned.
- H2O + 3-Chloroallyl aldehyde → 3 H+ + trans-3-Chloroacrylic acid in the cytosol. rxn03552 (EC 1.2.1.3), no gene assigned.
- H2O + NAD + 2-Chloroethanal → NADH + 2 H+ + Chloroacetic acid in the cytosol. Chloroacetaldehyde:NAD+ oxidoreductase (EC 1.2.1.3), no gene assigned.
- H2O + ATP + H+ + Ethyne + Reducedferredoxin ⇌ ADP + Phosphate + Ethylene + Oxidizedferredoxin in the cytosol. rxn06926 (EC 1.18.6.1), no gene assigned.